Lysine degradation in Rickettsia prowazekii str. Dachau
Subsystem of Path2Models BMID000000140536, a genome-scale metabolic model of Rickettsia prowazekii str. Dachau. It holds 5 reactions and 4 genes.
The model assigns no subsystems; reactions are grouped by the KEGG pathway of their KEGG reaction, so a group may be only a fragment of its pathway. Arrows are two-way because the pipeline did not curate directions.

- H(+) + NADH(2-) + acetoacetyl-CoA(4-) <-> (S)-3-hydroxybutanoyl-CoA(4-) + NAD(+) in the intracellular. (S)-3-Hydroxybutanoyl-CoA:NAD+ oxidoreductase (EC 1.1.1.157, 1.1.1.211, 1.1.1.35), encoded by MA3_02710. KEGG R01975.
- H2O + crotonoyl-CoA(4-) <-> (S)-3-hydroxybutanoyl-CoA(4-) in the intracellular. (S)-3-Hydroxybutanoyl-CoA hydro-lyase (EC 4.2.1.-, 4.2.1.116, 4.2.1.17, 4.2.1.55), encoded by MA3_02710. KEGG R03026.
- CoA + acetoacetyl-CoA(4-) <-> 2 acetyl-CoA(4-) in the intracellular. Acetyl-CoA:acetyl-CoA C-acetyltransferase (EC 2.3.1.16, 2.3.1.9), encoded by MA3_03605. KEGG R00238.
- 2 H(+) + 2-oxoadipate(2-) + Enzyme N6-(lipoyl)lysine <-> CO(2) + [Dihydrolipoyllysine-residue succinyltransferase] S-glutaryldihydrolipoyllysine in the intracellular. 2-Oxoadipate:lipoamde 2-oxidoreductase(decarboxylating and acceptor-succinylating) (EC 1.2.4.2), encoded by MA3_00880. KEGG R01940.
- dihydrolipoylprotein + glutaryl-CoA(5-) <-> CoA + [Dihydrolipoyllysine-residue succinyltransferase] S-glutaryldihydrolipoyllysine in the intracellular. Glutaryl-CoA:dihydrolipoamide S-succinyltransferase (EC 2.3.1.61), encoded by MA3_00875. KEGG R02571.